A KEGG organism pathway
Organism: Burkholderia multivorans DDS 15A-1 (Prokaryotes > Bacteria > Betaproteobacteria > Burkholderia)
Projected from a reference pathway through KEGG orthologs, so not all of it need apply to this organism.

Reaction sequence 1:
1. L-Glutamate => N-Acetyl-L-glutamate. Acetyl-CoA + L-Glutamate <=> CoA + N-Acetyl-L-glutamate (R00259, EC 2.3.1.1). Catalysed by amino-acid N-acetyltransferase: DM80_5899, DM80_6152; glutamate N-acetyltransferase / amino-acid N-acetyltransferase: argJ (DM80_1098); amino-acid N-acetyltransferase: argA (DM80_2811).
2. N-Acetyl-L-glutamate => N-Acetyl-L-glutamate 5-phosphate. ATP + N-Acetyl-L-glutamate <=> ADP + N-Acetyl-L-glutamate 5-phosphate (R02649, EC 2.7.2.8). Catalysed by acetylglutamate kinase: argB (DM80_1820).
3. N-Acetyl-L-glutamate 5-phosphate => N-Acetyl-L-glutamate 5-semialdehyde. N-Acetyl-L-glutamate 5-semialdehyde + Orthophosphate + NADP+ <=> N-Acetyl-L-glutamate 5-phosphate + NADPH + H+ (R03443, EC 1.2.1.38). Catalysed by N-acetyl-gamma-glutamyl-phosphate reductase: argC (DM80_4916), argC (DM80_1371).
4. N-Acetyl-L-glutamate 5-semialdehyde => N-Acetylornithine. N-Acetylornithine + 2-Oxoglutarate <=> N-Acetyl-L-glutamate 5-semialdehyde + L-Glutamate (R02283, EC 2.6.1.11). Catalysed by acetylornithine/N-succinyldiaminopimelate aminotransferase: argD (DM80_2471).
5. N-Acetylornithine => L-Ornithine. N-Acetylornithine + H2O <=> Acetate + L-Ornithine (R00669, EC 3.5.1.16). Catalysed by acetylornithine deacetylase: argE (DM80_3027), argE (DM80_5623). Alternatively: N-Acetylornithine + L-Glutamate <=> L-Ornithine + N-Acetyl-L-glutamate (R02282, EC 2.3.1.35). Catalysed by glutamate N-acetyltransferase / amino-acid N-acetyltransferase: argJ.

Reaction sequence 2:
1. Carbamoyl phosphate + L-Ornithine => L-Citrulline. Carbamoyl phosphate + L-Ornithine <=> Orthophosphate + L-Citrulline (R01398, EC 2.1.3.3). Catalysed by ornithine carbamoyltransferase: argF (DM80_2411).
2. L-Citrulline + L-Aspartate => N-(L-Arginino)succinate. ATP + L-Citrulline + L-Aspartate <=> AMP + Diphosphate + N-(L-Arginino)succinate (R01954, EC 6.3.4.5). Catalysed by argininosuccinate synthase: argG (DM80_4188).
3. N-(L-Arginino)succinate => L-Arginine + Fumarate. N-(L-Arginino)succinate <=> Fumarate + L-Arginine (R01086, EC 4.3.2.1). Catalysed by argininosuccinate lyase: argH (DM80_2535).

Further reactions:
N-Acetyl-L-citrulline => L-Citrulline. N-Acetyl-L-citrulline + H2O <=> Acetate + L-Citrulline (R09107, EC 3.5.1.16). Catalysed by acetylornithine deacetylase: argE.
Ammonia => L-Glutamine. ATP + L-Glutamate + Ammonia <=> ADP + Orthophosphate + L-Glutamine (R00253, EC 6.3.1.2). Catalysed by glutamine synthetase: DM80_1930, DM80_2802, glnA (DM80_2818), DM80_5104.
L-Glutamate <=> Ammonia. L-Glutamate + NAD+ + H2O <=> 2-Oxoglutarate + Ammonia + NADH + H+ (R00243, EC 1.4.1.2, 1.4.1.3). Catalysed by glutamate dehydrogenase (NAD(P)+): DM80_1003; glutamate dehydrogenase: DM80_5317.
L-Glutamate <=> Ammonia. L-Glutamate + NADP+ + H2O <=> 2-Oxoglutarate + Ammonia + NADPH + H+ (R00248, EC 1.4.1.3). Catalysed by glutamate dehydrogenase (NAD(P)+): DM80_1003.
L-Glutamine => Ammonia. L-Glutamine + H2O <=> L-Glutamate + Ammonia (R00256, EC 3.5.1.2). Catalysed by glutaminase: glsA (DM80_5057).
Urea => Ammonia + HCO3-. Urea + 2 H2O <=> HCO3- + 2 Ammonia (R13420, EC 3.5.1.5). Catalysed by urease subunit alpha: ureC (DM80_776); urease subunit beta: ureB (DM80_775); urease subunit gamma: ureA (DM80_774).
2-Oxoglutarate => L-Glutamate. L-Alanine + 2-Oxoglutarate <=> Pyruvate + L-Glutamate (R00258, EC 2.6.1.2). Catalysed by alanine-synthesizing transaminase: DM80_3171.

This pathway is Arginine biosynthesis - Burkholderia multivorans DDS 15A-1.
KEGG pathway bmk00220
Class: Metabolism > Amino acid metabolism

Modules complete in this genome:
Ornithine biosynthesis, glutamate => ornithine (M00028)
Arginine biosynthesis, ornithine => arginine (M00844)
